bin23.mdl (vicru93/Community-scale-metabolic-modelling-in-AD): Porphyrin and chlorophyll metabolism
Organism: an organism or community that the file does not name
20 reactions and 25 genes.
The model file names no subsystems; reactions are grouped by the subsystem or pathway that their identifiers have in BiGG, VMH, KEGG or MetaCyc, so a group may be only a fragment of its pathway.

1. Uroporphyrinogen I carboxy-lyase, EC 4.1.1.37
   4 H+ + UroporphyrinogenI → 4 CO2 + CoproporphyrinogenI  (cytosol)
   Genes: PetrimonasSp_IBARAKI.CDS.1043_mRNA and PetrimonasSp_IBARAKI.CDS.1043

2. ATP:cob(I)yrinic acid-a,c-diamide Cobeta-adenosyltransferase, EC 2.5.1.17
   ATP + H+ + Cob(I)yrinate diamide → Triphosphate + Adenosyl cobyrinate diamide  (cytosol)
   Genes: PetrimonasSp_IBARAKI.CDS.328 or (PetrimonasSp_IBARAKI.CDS.1560_mRNA and PetrimonasSp_IBARAKI.CDS.1560 and PetrimonasSp_IBARAKI.CDS.588_mRNA and PetrimonasSp_IBARAKI.CDS.588)

3. [c0], EC 2.5.1.17
   2 ATP + Reduced-Flavoproteins + 2 Cbi(II) ⇌ 3 H+ + 2 Triphosphate + 2 Adenosyl cobinamide + Oxidized-Flavoproteins  (cytosol)
   Genes: PetrimonasSp_IBARAKI.CDS.328 or (PetrimonasSp_IBARAKI.CDS.1560_mRNA and PetrimonasSp_IBARAKI.CDS.1560 and PetrimonasSp_IBARAKI.CDS.588_mRNA and PetrimonasSp_IBARAKI.CDS.588)

4. ATP:cob(I)alamin Co-beta-adenosyltransferase, EC 2.5.1.17
   ATP + Cbl ⇌ Calomide + Triphosphate  (cytosol)
   Genes: PetrimonasSp_IBARAKI.CDS.328 or (PetrimonasSp_IBARAKI.CDS.1560_mRNA and PetrimonasSp_IBARAKI.CDS.1560 and PetrimonasSp_IBARAKI.CDS.588_mRNA and PetrimonasSp_IBARAKI.CDS.588)

5. Adenosylcobalamin 5'-phosphate synthase, EC 2.7.8.26
   alpha-Ribazole + Adenosylcobinamide-GDP ⇌ H+ + GMP + Calomide  (cytosol)
   Genes: PetrimonasSp_IBARAKI.CDS.406_mRNA and PetrimonasSp_IBARAKI.CDS.634 and PetrimonasSp_IBARAKI.CDS.634_mRNA and PetrimonasSp_IBARAKI.CDS.406

6. Adenosyl cobinamide kinase, EC 2.7.1.156
   ATP + Adenosyl cobinamide → ADP + H+ + Adenosyl cobinamide phosphate  (cytosol)
   Genes: PetrimonasSp_IBARAKI.CDS.1456 and PetrimonasSp_IBARAKI.CDS.408

7. Adenosyl cobinamide phosphate guanyltransferase, EC 2.7.7.62
   GTP + Adenosyl cobinamide phosphate → PPi + H+ + Adenosylcobinamide-GDP  (cytosol)
   Genes: PetrimonasSp_IBARAKI.CDS.1456 and PetrimonasSp_IBARAKI.CDS.408

8. rxn04413, EC 2.7.1.156
   GTP + Adenosyl cobinamide → GDP + H+ + Adenosyl cobinamide phosphate  (cytosol)
   Genes: PetrimonasSp_IBARAKI.CDS.1456 and PetrimonasSp_IBARAKI.CDS.408

9. L-threonine-O-3-phosphate carboxy-lyase, EC 4.1.1.81
   H+ + L-Threonine phosphate → CO2 + (R)-1-Aminopropan-2-yl phosphate  (cytosol)
   Genes: PetrimonasSp_IBARAKI.CDS.466_mRNA and PetrimonasSp_IBARAKI.CDS.466

10. adenosylcobyric acid:(R)-1-aminopropan-2-yl phosphate ligase, EC 6.3.1.10
   ATP + (R)-1-Aminopropan-2-yl phosphate + Adenosylcobyric acid → ADP + Phosphate + H+ + Adenosyl cobinamide phosphate  (cytosol)
   Genes: PetrimonasSp_IBARAKI.CDS.410_mRNA and PetrimonasSp_IBARAKI.CDS.410

11. ATP:cobinamide Cobeta-adenosyltransferase, EC 2.5.1.17
   ATP + H+ + Cobinamide → Triphosphate + Adenosyl cobinamide  (cytosol)
   Genes: PetrimonasSp_IBARAKI.CDS.328 or (PetrimonasSp_IBARAKI.CDS.1560_mRNA and PetrimonasSp_IBARAKI.CDS.1560 and PetrimonasSp_IBARAKI.CDS.588_mRNA and PetrimonasSp_IBARAKI.CDS.588) or PetrimonasSp_IBARAKI.CDS.328

12. Nicotinate-nucleotide:dimethylbenzimidazole phospho-D-ribosyltransferase, EC 2.4.2.21
   Nicotinate ribonucleotide + Dimethylbenzimidazole ⇌ H+ + Niacin + alpha-Ribazole 5'-phosphate  (cytosol)
   Genes: PetrimonasSp_IBARAKI.CDS.407_mRNA and PetrimonasSp_IBARAKI.CDS.407

13. alpha-ribazole 5-phosphate phosphatase, EC 3.1.3.73
   H2O + alpha-Ribazole 5'-phosphate → Phosphate + alpha-Ribazole  (cytosol)
   Genes: PetrimonasSp_IBARAKI.CDS.405 and PetrimonasSp_IBARAKI.CDS.405_mRNA

14. adenosylcobyric acid:(R)-1-aminopropan-2-ol ligase (ADP-forming), EC 6.3.1.10
   ATP + 1-Aminopropan-2-ol + Adenosylcobyric acid → ADP + Phosphate + H+ + Adenosyl cobinamide  (cytosol)
   Genes: PetrimonasSp_IBARAKI.CDS.410_mRNA and PetrimonasSp_IBARAKI.CDS.410

15. protoheme ferro-lyase (protoporphyrin-forming), EC 4.99.1.1
   Protoporphyrin + Fe2+ ⇌ Heme + 2 H+  (cytosol)
   Genes: PetrimonasSp_IBARAKI.CDS.526_mRNA and PetrimonasSp_IBARAKI.CDS.526

16. 5-aminolevulinate hydro-lyase (adding 5-aminolevulinate and cyclizing; porphobilinogen-forming), EC 4.2.1.24
   2 5-Aminolevulinate → 2 H2O + H+ + Porphobilinogen  (cytosol)

17. porphobilinogen:(4-[2-carboxyethyl]-3-[carboxymethyl]pyrrol-2-yl)methyltransferase (hydrolysing), EC 2.5.1.61, 4.3.1.8
   4 Porphobilinogen + H2O → 4 NH3 + Hydroxymethylbilane  (cytosol)

18. Hydroxymethylbilane hydro-lyase(cyclizing), EC 4.2.1.75
   Hydroxymethylbilane ⇌ H2O + UroporphyrinogenIII  (cytosol)
   Genes: PetrimonasSp_IBARAKI.CDS.1004_mRNA and PetrimonasSp_IBARAKI.CDS.1004

19. Uroporphyrinogen-III carboxy-lyase, EC 4.1.1.37
   4 H+ + UroporphyrinogenIII → 4 CO2 + CoproporphyrinogenIII  (cytosol)
   Genes: PetrimonasSp_IBARAKI.CDS.1043_mRNA and PetrimonasSp_IBARAKI.CDS.1043

20. coproporphyrinogen-III:S-adenosyl-L-methionine oxidoreductase(decarboxylating), EC 1.3.99.22, 1.3.98.3
   2 S-Adenosyl-L-methionine + CoproporphyrinogenIII → 2 CO2 + 2 L-Methionine + ProtoporphyrinogenIX + 2 5'-Deoxyadenosine  (cytosol)

Genes: PetrimonasSp_IBARAKI.CDS.1043_mRNA, PetrimonasSp_IBARAKI.CDS.1043, PetrimonasSp_IBARAKI.CDS.410_mRNA, PetrimonasSp_IBARAKI.CDS.410, PetrimonasSp_IBARAKI.CDS.1004_mRNA, PetrimonasSp_IBARAKI.CDS.1004, PetrimonasSp_IBARAKI.CDS.328, PetrimonasSp_IBARAKI.CDS.1560_mRNA, PetrimonasSp_IBARAKI.CDS.1560, PetrimonasSp_IBARAKI.CDS.588_mRNA, PetrimonasSp_IBARAKI.CDS.588, PetrimonasSp_IBARAKI.CDS.466_mRNA, PetrimonasSp_IBARAKI.CDS.466, PetrimonasSp_IBARAKI.CDS.1456, PetrimonasSp_IBARAKI.CDS.408, PetrimonasSp_IBARAKI.CDS.405, PetrimonasSp_IBARAKI.CDS.405_mRNA, PetrimonasSp_IBARAKI.CDS.406_mRNA, PetrimonasSp_IBARAKI.CDS.634, PetrimonasSp_IBARAKI.CDS.634_mRNA, PetrimonasSp_IBARAKI.CDS.406, PetrimonasSp_IBARAKI.CDS.407_mRNA, PetrimonasSp_IBARAKI.CDS.407, PetrimonasSp_IBARAKI.CDS.526_mRNA, PetrimonasSp_IBARAKI.CDS.526